One subsystem of SRR9206505.asm1 (Gibbons-Lab/2021_microbiome_course_data), a genome-scale metabolic model of an organism or community that the file does not name: 18 reactions and 19 genes.
The model file names no subsystems; reactions are grouped by the subsystem or pathway that their identifiers have in BiGG, VMH, KEGG or MetaCyc, so a group may be only a fragment of its pathway.

1. Alkaline phosphatase  Dihydroneopterin, EC 3.1.3.1
   2-Amino-4-hydroxy-6-(erythro-1,2,3-trihydroxypropyl)dihydropteridine triphosphate + 3 H2O -> Dihydroneopterin + 2 H+ + 3 Phosphate  (cytosol)
   Genes: k141_31_351

2. Folate reductase, EC 1.5.1.3
   Folate + NADPH + H+ -> 7,8-Dihydrofolate + NADP+  (cytosol)
   Genes: k141_16_106

3. Formimidoyltransferase cyclodeaminase reversible, EC 4.3.1.4
   5-Formiminotetrahydrofolate + 2 H+ -> 5,10-Methenyltetrahydrofolate + Ammonium  (cytosol)
   Genes: k141_7_67

4. Methenyltetrahydrofolate cyclohydrolase, EC 1.5.1.15, 3.5.4.9
   H2O + 5,10-Methenyltetrahydrofolate <-> 10-Formyltetrahydrofolate + H+  (cytosol)
   Genes: k141_73_139 or k141_7_69 or k141_8_345

5. Formyltetrahydrofolate deformylase, EC 3.5.1.10
   10-Formyltetrahydrofolate + H2O -> Formate + H+ + 5,6,7,8-Tetrahydrofolate  (cytosol)
   Genes: k141_32_26

6. Formate-tetrahydrofolate ligase, EC 6.3.4.3
   ATP + Formate + 5,6,7,8-Tetrahydrofolate -> 10-Formyltetrahydrofolate + ADP + Phosphate  (cytosol)
   Genes: k141_73_139 or k141_8_345

7. Glycine Cleavage System, EC 1.4.4.2, 1.8.1.4, 2.1.2.10
   Glycine + NAD+ + 5,6,7,8-Tetrahydrofolate -> CO2 + 5,10-Methylenetetrahydrofolate + NADH + Ammonium  (cytosol)
   Genes: k141_66_80 or (k141_40_99 and k141_66_202 and k141_66_80 and k141_9_94)

8. Methylenetetrahydrofolate dehydrogenase (NADP), EC 1.5.1.5
   5,10-Methylenetetrahydrofolate + NADP+ <-> 5,10-Methenyltetrahydrofolate + NADPH  (cytosol)
   Genes: k141_73_139 or k141_8_345

9. Methenyltetrahydrofolate cyclohydrolase, EC 1.5.1.15, 3.5.4.9
   H2O + 5,10-Methenyltetrahydrofolate -> 10-Formyltetrahydrofolate + H+  (cytosol)
   Genes: k141_73_139

10. Tetrahydrofolate aminomethyltransferase, EC 2.1.2.10
   H2O + 5,10-Methenyltetrahydrofolate -> 5-Formyltetrahydrofolate + H+  (cytosol)
   Genes: k141_8_346

11. Aminomethyltransferase, EC 2.1.2.10
   5-Formyltetrahydrofolate + H+ -> H2O + 5,10-Methenyltetrahydrofolate  (cytosol)
   Genes: k141_40_99

12. 5 formethyltetrahydrofolate cyclo ligase, EC 6.3.3.2
   5-Formyltetrahydrofolate + ATP -> ADP + 5,10-Methenyltetrahydrofolate + Phosphate  (cytosol)
   Genes: k141_25_33

13. 5-Formyltetrahydrofolate, EC 2.1.2.5
   5-Formyltetrahydrofolate + L-Glutamate -> N-Formyl-L-glutamate + 5,6,7,8-Tetrahydrofolate  (cytosol)
   Genes: k141_7_67

14. Methylenetetrahydrofolate dehydrogenase  NAD, EC 1.5.1.15
   5,10-Methylenetetrahydrofolate + NAD+ -> 5,10-Methenyltetrahydrofolate + NADH  (cytosol)
   Genes: k141_18_5 or k141_73_139

15. 5,10-methylenetetrahydrofolate reductase (NADH), EC 1.5.1.20
   2 H+ + 5,10-Methylenetetrahydrofolate + NADH -> 5-Methyltetrahydrofolate + NAD+  (cytosol)
   Genes: k141_31_478

16. 5 10 methylenetetrahydrofolatereductase  NADPH, EC 1.5.1.20
   2 H+ + 5,10-Methylenetetrahydrofolate + NADPH -> 5-Methyltetrahydrofolate + NADP+  (cytosol)
   Genes: k141_31_478 or k141_3_5

17. 2-amino-4-hydroxy-6-hydroxymethyldihydropteridine diphosphokinase
   2 Amino 4 hydroxy 6 hydroxymethyl 7 8 dihydropteridine + ATP -> 2 Amino 4 hydroxy 6 hydroxymethyl 7 8 dihydropteridine diphosphate + AMP + H+  (cytosol)
   Genes: k141_31_295 or k141_66_227 or k141_72_233

18. Dihydropteroate synthase, EC 2.5.1.15
   2 Amino 4 hydroxy 6 hydroxymethyl 7 8 dihydropteridine diphosphate + 4-Aminobenzoate -> Dihydropteroate + Diphosphate  (cytosol)
   Genes: k141_31_295

Subsystem: Folate Metabolism